One subsystem of Yersinia pestis Pestoides F (ModelSEED/ProjectNotebooks), a genome-scale metabolic model of Yersinia pestis Pestoides F: 164 reactions and 222 genes.
The model file names no subsystems; reactions are grouped by the subsystem or pathway that their identifiers have in BiGG, VMH, KEGG or MetaCyc, so a group may be only a fragment of its pathway.

- Xylose [extracellular space] + H2O [cytosol] + ATP [cytosol] -> Xylose [cytosol] + Phosphate [cytosol] + H+ [cytosol] + ADP [cytosol]. D-Xylose-ABC transport, encoded by peg_3700 and peg_3701 and peg_3702.
- L-Valine [extracellular space] + H2O [cytosol] + ATP [cytosol] -> Phosphate [cytosol] + H+ [cytosol] + ADP [cytosol] + L-Valine [cytosol]. L-Valine-ABC transport (EC 3.6.3.22), encoded by peg_3362 and peg_3363 and peg_3364 and peg_3361.
- L-Valine [extracellular space] + H+ [extracellular space] <-> H+ [cytosol] + L-Valine [cytosol]. L-valine transport in via proton symport, encoded by peg_2812.
- H2O [cytosol] + ATP [cytosol] + Galactose [extracellular space] -> Phosphate [cytosol] + H+ [cytosol] + ADP [cytosol] + Galactose [cytosol]. D-Galactose ABC transport, encoded by peg_1543 or peg_1540 or peg_1545 or peg_1544.
- Putrescine [extracellular space] + H2O [cytosol] + ATP [cytosol] -> Putrescine [cytosol] + Phosphate [cytosol] + H+ [cytosol] + ADP [cytosol]. Putrescine-ABC transport (EC 3.6.3.31), encoded by peg_2375 and peg_2374 and peg_2214 and peg_2377 and peg_2376 and peg_2216 and peg_2215 and peg_2219.
- L-Histidine [extracellular space] + H2O [cytosol] + ATP [cytosol] -> Phosphate [cytosol] + H+ [cytosol] + ADP [cytosol] + L-Histidine [cytosol]. L-Histidine-ABC transport (EC 3.6.3.21), encoded by peg_2022 and peg_2021 and peg_2020 and peg_2019.
- L-Histidine [extracellular space] + H+ [extracellular space] <-> H+ [cytosol] + L-Histidine [cytosol]. HISt2, encoded by peg_3683.
- L-Proline [extracellular space] + H2O [cytosol] + ATP [cytosol] -> Phosphate [cytosol] + L-Proline [cytosol] + H+ [cytosol] + ADP [cytosol]. L-Proline-ABC transport (EC 3.6.3.22), encoded by peg_1689 and peg_1688 and peg_1687.
- L-Proline [extracellular space] + Na+ [extracellular space] <-> Na+ [cytosol] + L-Proline [cytosol]. Na+:proline symport, encoded by peg_1358.
- Maltose [extracellular space] + H2O [cytosol] + ATP [cytosol] -> Maltose [cytosol] + Phosphate [cytosol] + H+ [cytosol] + ADP [cytosol]. Maltose-ABC transport (EC 3.6.3.18, 3.6.3.19, 3.A.1.1.-), encoded by peg_363 or peg_364 or peg_365 or peg_366 or peg_362 or peg_813 or peg_808 or peg_805 or peg_806 or peg_807 or peg_1932 or peg_1931 or peg_1329.
- Nitrate [extracellular space] + H2O [cytosol] + ATP [cytosol] -> Phosphate [cytosol] + H+ [cytosol] + ADP [cytosol] + Nitrate [cytosol]. Nitrate-ABC transport (EC 3.6.3.26, 7.3.2.e), encoded by peg_109.
- Menaquinol 8 [cytosol] + 2 H+ [cytosol] + Nitrate [cytosol] <-> H2O [cytosol] + 2 H+ [extracellular space] + Nitrite [cytosol] + Menaquinone 8 [cytosol]. Nitrate reductase (Menaquinol-8), encoded by peg_267 or peg_2172.
- Ubiquinol-8 [cytosol] + 2 H+ [cytosol] + Nitrate [cytosol] <-> H2O [cytosol] + 2 H+ [extracellular space] + Ubiquinone-8 [cytosol] + Nitrite [cytosol]. Nitrate reductase (Ubiquinol-8) (EC 1.7.99.4), encoded by peg_2169 and peg_2172 and peg_2170.
- Taurine [extracellular space] + H2O [cytosol] + ATP [cytosol] -> Phosphate [cytosol] + H+ [cytosol] + ADP [cytosol] + Taurine [cytosol]. Taurine-ABC transport (EC 3.6.3.36, 3.A.1.17.-), encoded by peg_288 or peg_289 or peg_408 or peg_409 or peg_290 or peg_109 or peg_406.
- L-Glutamine [extracellular space] + H2O [cytosol] + ATP [cytosol] -> L-Glutamine [cytosol] + Phosphate [cytosol] + H+ [cytosol] + ADP [cytosol]. L-Glutamine-ABC transport (EC 3.6.3.21, 7.4.2.1), encoded by peg_3849.
- Glycerol-3-phosphate [extracellular space] + H2O [cytosol] + ATP [cytosol] -> Glycerol-3-phosphate [cytosol] + Phosphate [cytosol] + H+ [cytosol] + ADP [cytosol]. sn-Glycerol ABC transport (EC 3.6.3.20, 7.6.2.j), encoded by peg_3351 and peg_3352 and peg_3353 and peg_3354.
- H2O [cytosol] + ATP [cytosol] + L-Aspartate [extracellular space] -> L-Aspartate [cytosol] + Phosphate [cytosol] + H+ [cytosol] + ADP [cytosol]. L-Aspartate-ABC transport (EC 3.6.3.21), encoded by peg_3848.
- 3 H+ [extracellular space] + L-Aspartate [extracellular space] <-> L-Aspartate [cytosol] + 3 H+ [cytosol]. L-asparate transport via proton symport (3 H), encoded by peg_3556.
- H+ [extracellular space] + L-Aspartate [extracellular space] <-> L-Aspartate [cytosol] + H+ [cytosol]. Aspartate-H+ symport, encoded by peg_3643.
- Sulfate [extracellular space] + H2O [cytosol] + ATP [cytosol] -> Sulfate [cytosol] + Phosphate [cytosol] + H+ [cytosol] + ADP [cytosol]. Sulfate-ABC transport (EC 3.6.3.25), encoded by peg_2148 or peg_2147 or peg_2129 or peg_2149 or peg_2150.
- Sulfate [extracellular space] + H+ [extracellular space] <-> Sulfate [cytosol] + H+ [cytosol]. sulfate transport in via proton symport (EC 2.A.53.-.-), encoded by UNIVERSAL.
- L-Arginine [extracellular space] + H2O [cytosol] + ATP [cytosol] -> Phosphate [cytosol] + H+ [cytosol] + ADP [cytosol] + L-Arginine [cytosol]. L-Arginine-ABC transport (EC 3.6.3.21, 3.A.1.3.-), encoded by peg_2357 or peg_2359 or peg_2360 or peg_2371.
- L-Arginine [extracellular space] + Ornithine [cytosol] <-> Ornithine [extracellular space] + L-Arginine [cytosol]. arginine/ornithine antiporter, encoded by peg_973.
- H2O [cytosol] + ATP [cytosol] + L-Leucine [extracellular space] -> Phosphate [cytosol] + H+ [cytosol] + ADP [cytosol] + L-Leucine [cytosol]. L-Leucine-ABC transport (EC 3.6.3.22), encoded by peg_3362 and peg_3363 and peg_3364 and peg_3365 and peg_3361.
- H+ [extracellular space] + L-Leucine [extracellular space] <-> H+ [cytosol] + L-Leucine [cytosol]. Branched chain amino acid:H+ symporter (Leucine), encoded by peg_2812.
- H2O [cytosol] + Ferrichrome [extracellular space] + ATP [cytosol] -> Phosphate [cytosol] + Ferrichrome [cytosol] + H+ [cytosol] + ADP [cytosol]. Ferrichrome ABC transport, encoded by peg_2397 or peg_2365 or peg_2933 or peg_2932 or peg_2935 or peg_2934.
- Fe(III)dicitrate [extracellular space] + H2O [cytosol] + ATP [cytosol] -> Fe(III)dicitrate [cytosol] + Phosphate [cytosol] + H+ [cytosol] + ADP [cytosol]. Fe(III)dicitrate-ABC transport (EC 3.6.3.34, 7.2.2.r), encoded by peg_2366 or peg_2398.
- Vitamin B12 [extracellular space] + H2O [cytosol] + ATP [cytosol] -> Phosphate [cytosol] + H+ [cytosol] + ADP [cytosol] + Vitamin B12 [cytosol]. Vitamin ABC transport, encoded by peg_871 and peg_2940 and peg_869.
- H2O [cytosol] + Thiamin [extracellular space] + ATP [cytosol] -> Thiamin [cytosol] + Phosphate [cytosol] + H+ [cytosol] + ADP [cytosol]. Thiamin-ABC transport (EC 7.6.2.p), encoded by peg_3069 and peg_3068 and peg_3070.
- H2O [cytosol] + L-Isoleucine [extracellular space] + ATP [cytosol] -> L-Isoleucine [cytosol] + Phosphate [cytosol] + H+ [cytosol] + ADP [cytosol]. L-Isoleucine-ABC transport (EC 3.6.3.22), encoded by peg_3362 and peg_3363 and peg_3364 and peg_3361.
- L-Isoleucine [extracellular space] + H+ [extracellular space] <-> L-Isoleucine [cytosol] + H+ [cytosol]. Branched chain amino acid:H+ symporter (Isoleucine), encoded by peg_2812.
- L-Arabinose [extracellular space] + H2O [cytosol] + ATP [cytosol] -> L-Arabinose [cytosol] + Phosphate [cytosol] + H+ [cytosol] + ADP [cytosol]. L-Arabinose-ABC transport, encoded by peg_1015 or peg_1014 or peg_1013 or peg_1932 or peg_1931.
- Ni2+ [extracellular space] + H2O [cytosol] + ATP [cytosol] -> Phosphate [cytosol] + H+ [cytosol] + ADP [cytosol] + Ni2+ [cytosol]. Nickel-ABC transport (EC 3.6.3.24, 7.2.2.i), encoded by peg_1665.
- H2O [cytosol] + Spermidine [extracellular space] + ATP [cytosol] -> Phosphate [cytosol] + H+ [cytosol] + ADP [cytosol] + Spermidine [cytosol]. Spermidine-ABC transport (EC 3.6.3.31), encoded by peg_2375 and peg_2374 and peg_2214 and peg_2377 and peg_2376 and peg_2216 and peg_2215 and peg_2219.
- H2O [cytosol] + ATP [cytosol] + H2S2O3 [extracellular space] -> Phosphate [cytosol] + H+ [cytosol] + ADP [cytosol] + H2S2O3 [cytosol]. Thiosulfate-ABC transport (EC 3.6.3.25, 7.3.2.d), encoded by peg_2147 or peg_2150.
- BET [extracellular space] + H2O [cytosol] + ATP [cytosol] -> Phosphate [cytosol] + H+ [cytosol] + ADP [cytosol] + BET [cytosol]. Betaine-ABC transport (EC 3.A.1.12.-), encoded by peg_1689 and peg_1688 and peg_1687.
- BET [extracellular space] + H+ [extracellular space] <-> H+ [cytosol] + BET [cytosol]. betaine (glycine betaine) transport in/out via proton symport (EC 2.A.1.6.-), encoded by peg_1945.
- D-Methionine [extracellular space] + H2O [cytosol] + ATP [cytosol] -> Phosphate [cytosol] + D-Methionine [cytosol] + H+ [cytosol] + ADP [cytosol]. D-Methionine-ABC transport (EC 7.4.2.j), encoded by peg_89 or peg_2389 or peg_1705 or peg_1704 or peg_1703 or peg_2391 or peg_2390.
- H+ [extracellular space] + K+ [cytosol] <-> K+ [extracellular space] + H+ [cytosol]. potassium transport out via proton antiport (EC 2.A.37.-.-), encoded by peg_3324 or peg_340.
- H2O [cytosol] + Isethionate [extracellular space] + ATP [cytosol] -> Phosphate [cytosol] + H+ [cytosol] + ADP [cytosol] + Isethionate [cytosol]. Isethionate transport via ABC system, encoded by peg_408 and peg_409 and peg_406.
- H2O [cytosol] + L-Cysteate [extracellular space] + ATP [cytosol] -> Phosphate [cytosol] + L-Cysteate [cytosol] + H+ [cytosol] + ADP [cytosol]. cysteate transport via ABC system, encoded by peg_408 and peg_409 and peg_406.
- Phosphate [extracellular space] + H2O [cytosol] + ATP [cytosol] <-> 2 Phosphate [cytosol] + H+ [cytosol] + ADP [cytosol]. Orthophosphate-ABC transport (EC 3.6.3.27, 3.A.1.7.-, 7.3.2.1), encoded by peg_3841 or peg_3842 or peg_2207 or peg_3844 or peg_2209 or peg_2813.
- H2O [cytosol] + ATP [cytosol] + L-Glutamate [extracellular space] -> L-Glutamate [cytosol] + Phosphate [cytosol] + H+ [cytosol] + ADP [cytosol]. L-Glutamate-ABC transport (EC 3.6.3.21), encoded by peg_3848.
- Na+ [extracellular space] + L-Glutamate [extracellular space] <-> Na+ [cytosol] + L-Glutamate [cytosol]. GLUt4i, encoded by peg_3788.
- H+ [extracellular space] + L-Glutamate [extracellular space] <-> L-Glutamate [cytosol] + H+ [cytosol]. GLUt2, encoded by peg_3643.
- H2O [cytosol] + D-Glucose [extracellular space] + ATP [cytosol] -> Phosphate [cytosol] + H+ [cytosol] + ADP [cytosol] + D-Glucose [cytosol]. D-Glucose-ABC transport (EC 7.5.2.-), encoded by peg_1932 and peg_1931.
- Mn2+ [extracellular space] + H2O [cytosol] + ATP [cytosol] -> Phosphate [cytosol] + H+ [cytosol] + ADP [cytosol] + Mn2+ [cytosol]. Manganese-ABC transport (EC 3.6.3.35, 3.A.1.15.-, 7.2.2.c), encoded by peg_851 and peg_852 and peg_853 and peg_854.
- 0.5 O2 [cytosol] + Ubiquinol-8 [cytosol] + 2.5 H+ [cytosol] -> H2O [cytosol] + 2.5 H+ [extracellular space] + Ubiquinone-8 [cytosol]. cytochrome oxidase bo3 (ubiquinol-8: 2.5 protons), encoded by peg_2782 or peg_2781 or peg_2780 or peg_2581 or peg_2335 or peg_2336 or peg_2580 or peg_3867.
- 2 H+ [cytosol] + Ubiquinone-8 [cytosol] + H2 [cytosol] -> Ubiquinol-8 [cytosol] + 2 H+ [extracellular space]. hydrogenase (ubiquinone-8: 2 protons) (EC 1.18.99.1), encoded by peg_2581.
- Pb [cytosol] + H2O [cytosol] + ATP [cytosol] -> Pb [extracellular space] + Phosphate [cytosol] + H+ [cytosol] + ADP [cytosol]. Lead (Pb+2) ABC transporter, encoded by peg_3374 or peg_2711.
- Hg2+ [cytosol] + H2O [cytosol] + ATP [cytosol] -> Phosphate [cytosol] + Hg2+ [extracellular space] + H+ [cytosol] + ADP [cytosol]. Mercury (Hg+2) ABC transporter, encoded by peg_3374 or peg_2711.
- Phenylpropanoate [extracellular space] + H+ [extracellular space] <-> H+ [cytosol] + Phenylpropanoate [cytosol]. 3-phenylpropionate transport via proton symport, reversible, encoded by peg_2268.
- NADH [cytosol] + 2 H+ [extracellular space] + NADP [cytosol] <-> NADPH [cytosol] + 2 H+ [cytosol] + NAD [cytosol]. NAD(P) transhydrogenase (EC 1.6.1.1), encoded by peg_976 or peg_3459 or peg_975.
- 4.5 H+ [cytosol] + NADH [cytosol] + Ubiquinone-8 [cytosol] <-> Ubiquinol-8 [cytosol] + 3.5 H+ [extracellular space] + NAD [cytosol]. NADH dehydrogenase (ubiquinone-8 & 3.5 protons) (EC 1.6.5.3), encoded by peg_1990 and peg_2000 and peg_1994 and peg_1993 and peg_1992 and peg_1991 and peg_1998 and peg_1997 and peg_1996 and peg_1995 and peg_1989 and peg_1988 and peg_1999.
- Uridine [extracellular space] + H+ [extracellular space] <-> Uridine [cytosol] + H+ [cytosol]. Uridine ion-coupled transport, encoded by peg_2122 and peg_3147.
- fe3 [extracellular space] + H2O [cytosol] + ATP [cytosol] -> Phosphate [cytosol] + H+ [cytosol] + fe3 [cytosol] + ADP [cytosol]. Fe3+-ABC transport (EC 3.6.3.30, 7.2.2.e), encoded by UNIVERSAL.
- Uracil [extracellular space] + H+ [extracellular space] <-> H+ [cytosol] + Uracil [cytosol]. Uracil ion-coupled transport (EC 2.A.40.-.-), encoded by peg_1692.
- Cytidine [extracellular space] + H+ [extracellular space] <-> Cytidine [cytosol] + H+ [cytosol]. Cytidine ion-coupled transport, encoded by peg_2122 and peg_3147.
- Mg [extracellular space] + H2O [cytosol] + ATP [cytosol] -> Phosphate [cytosol] + H+ [cytosol] + ADP [cytosol] + Mg [cytosol]. magnesium transport via ABC system (EC 3.6.3.2, 7.2.2.m), encoded by UNIVERSAL.
- Phosphoenolpyruvate [cytosol] + Maltose [extracellular space] <-> maltose-6-phosphate [cytosol] + Pyruvate [cytosol]. maltose transport via PEP:Pyr PTS, encoded by peg_366 or peg_813.
- D-Mannitol [extracellular space] + Phosphoenolpyruvate [cytosol] <-> D-mannitol-1-phosphate [cytosol] + Pyruvate [cytosol]. mannitol transport via PEP:Pyr PTS, encoded by peg_208.
- D-Mannose [extracellular space] + Phosphoenolpyruvate [cytosol] <-> D-mannose-6-phosphate [cytosol] + Pyruvate [cytosol]. D-mannose transport via PEP:Pyr PTS, encoded by peg_1451 and peg_1450 and peg_1449.
- Phosphoenolpyruvate [cytosol] + D-Glucose [extracellular space] <-> D-glucose-6-phosphate [cytosol] + Pyruvate [cytosol]. Glucose-phosphotransferase (PTS) system, encoded by peg_2133 and peg_1887.
- N-Acetyl-D-glucosamine [extracellular space] + Phosphoenolpyruvate [cytosol] <-> N-Acetyl-D-glucosamine 6-phosphate [cytosol] + Pyruvate [cytosol]. N-Acetyl-D-glucosamine transport via PEP:Pyr PTS, encoded by peg_2618.
- Phosphoenolpyruvate [cytosol] + D-Fructose [extracellular space] <-> Pyruvate [cytosol] + D-fructose-1-phosphate [cytosol]. D-fructose transport via PEP:Pyr PTS, encoded by peg_2408 and peg_2406.
- TRHL [extracellular space] + Phosphoenolpyruvate [cytosol] <-> Trehalose 6-phosphate [cytosol] + Pyruvate [cytosol]. trehalose transport via PEP:Pyr PTS, encoded by peg_476.
- H2O [cytosol] + Amylotriose [extracellular space] + ATP [cytosol] -> Amylotriose [cytosol] + Phosphate [cytosol] + H+ [cytosol] + ADP [cytosol]. Maltotriose transport via ABC system (EC 3.6.3.18), encoded by peg_363 or peg_364 or peg_365 or peg_366 or peg_362 or peg_813 or peg_1329.
- Nicotinamide ribonucleotide [extracellular space] <-> Nicotinamide ribonucleotide [cytosol]. NMN permease, encoded by peg_2569.
- Na+ [extracellular space] + PAN [extracellular space] <-> Na+ [cytosol] + PAN [cytosol]. Pantothenate sodium symporter, encoded by peg_438.
- MOPS [extracellular space] + H2O [cytosol] + ATP [cytosol] -> Phosphate [cytosol] + H+ [cytosol] + ADP [cytosol] + MOPS [cytosol]. MOPS transport via ABC system, encoded by peg_408 and peg_409 and peg_406.
- methanesulfonate [extracellular space] + H2O [cytosol] + ATP [cytosol] -> methanesulfonate [cytosol] + Phosphate [cytosol] + H+ [cytosol] + ADP [cytosol]. methanesulfonate transport via ABC system, encoded by peg_408 and peg_409 and peg_406.
- H2O [cytosol] + ATP [cytosol] + L-methionine R-oxide [extracellular space] -> L-methionine R-oxide [cytosol] + Phosphate [cytosol] + H+ [cytosol] + ADP [cytosol]. L-methionine R-oxide transport via ABC system, encoded by peg_89 or peg_2389 or peg_1705 or peg_1704 or peg_1703 or peg_2391 or peg_2390.
- Mg [extracellular space] -> Mg [cytosol]. magnesium transport in/out via permease (no H+) (EC 1.A.35.-.-), encoded by peg_2212 or peg_3392.
- L-Methionine S-oxide [extracellular space] + H2O [cytosol] + ATP [cytosol] -> Phosphate [cytosol] + H+ [cytosol] + ADP [cytosol] + L-Methionine S-oxide [cytosol]. L-methionine S-oxide transport via ABC system, encoded by peg_89 or peg_2389 or peg_1705 or peg_1704 or peg_1703 or peg_2391 or peg_2390.
- Mn2+ [extracellular space] + H+ [extracellular space] -> H+ [cytosol] + Mn2+ [cytosol]. manganese transport in via proton symport (EC 2.A.55.-.-), encoded by peg_2121.
- Succinate [extracellular space] + 3 H+ [extracellular space] <-> Succinate [cytosol] + 3 H+ [cytosol]. Succintate transport via proton symport (3 H), encoded by peg_3556.
- Succinate [extracellular space] + 2 H+ [extracellular space] <-> Succinate [cytosol] + 2 H+ [cytosol]. succinate transport via proton symport (2 H), encoded by peg_3296.
- Succinate [extracellular space] + H+ [extracellular space] <-> Succinate [cytosol] + H+ [cytosol]. succinate transporter in/out via proton symport (EC 2.A.56.-.-), encoded by peg_1475.
- L-Malate [extracellular space] + 2 H+ [extracellular space] <-> 2 H+ [cytosol] + L-Malate [cytosol]. Malate transport via proton symport (2 H), encoded by peg_3296.
- Fumarate [extracellular space] + 2 H+ [extracellular space] <-> 2 H+ [cytosol] + Fumarate [cytosol]. Fumarate transport via proton symport (2 H), encoded by peg_3296.
- Fumarate [extracellular space] + H+ [extracellular space] <-> H+ [cytosol] + Fumarate [cytosol]. fumarate transport in/out via proton symport (EC 2.A.56.-.-), encoded by peg_1475.
- Cbl [extracellular space] + H2O [cytosol] + ATP [cytosol] -> Cbl [cytosol] + Phosphate [cytosol] + H+ [cytosol] + ADP [cytosol]. Cob(1)alamin transport via ABC system (EC 3.6.3.33), encoded by peg_3455 and peg_871 and peg_2940 and peg_869.
- Maltohexaose [extracellular space] + H2O [cytosol] + ATP [cytosol] -> Phosphate [cytosol] + H+ [cytosol] + ADP [cytosol] + Maltohexaose [cytosol]. maltohexaose transport via ABC system, encoded by peg_363 or peg_808 or peg_364 or peg_365 or peg_366 or peg_805 or peg_806 or peg_362 or peg_807 or peg_813 or peg_1329.
- LACT [extracellular space] + H+ [extracellular space] <-> H+ [cytosol] + LACT [cytosol]. Lactose transport via proton symport, encoded by peg_1472.
- K+ [extracellular space] + H2O [cytosol] + ATP [cytosol] -> Phosphate [cytosol] + H+ [cytosol] + ADP [cytosol] + K+ [cytosol]. Potassium ABC transporter (EC 3.6.3.10, 3.6.3.12, 7.2.2.d), encoded by peg_1646 and peg_1649 and peg_1647.
- H+ [extracellular space] + Myristic acid [extracellular space] <-> Myristic acid [cytosol] + H+ [cytosol]. Tetradecanoate transport via proton symport, encoded by peg_2052.
- Palmitate [extracellular space] + H+ [extracellular space] <-> Palmitate [cytosol] + H+ [cytosol]. Hexadecanoate transport via proton symport, encoded by peg_2052.
- ocdca [extracellular space] + H+ [extracellular space] <-> H+ [cytosol] + ocdca [cytosol]. Octadecanoate transport via proton symport, encoded by peg_2052.
- Thymidine [extracellular space] + H+ [extracellular space] <-> Thymidine [cytosol] + H+ [cytosol]. Thymidine ion-coupled transport, encoded by peg_2122 and peg_3147.
- H+ [extracellular space] + HYXN [extracellular space] <-> HYXN [cytosol] + H+ [cytosol]. Hypoxanthine ion-coupled transport, encoded by peg_3851.
- H+ [extracellular space] + (S)(+)-Allantoin_C4H6N4O3 [extracellular space] <-> (S)(+)-Allantoin_C4H6N4O3 [cytosol] + H+ [cytosol]. allantoin transport in via proton symport, encoded by peg_1692.
- H+ [cytosol] + Na+ [extracellular space] <-> Na+ [cytosol] + H+ [extracellular space]. Proton sodium antiport, encoded by peg_1113.
- Deoxycytidine [extracellular space] + H+ [extracellular space] <-> H+ [cytosol] + Deoxycytidine [cytosol]. Deoxycytidine ion-coupled transport, encoded by peg_2122 and peg_3147.
- K+ [extracellular space] <-> K+ [cytosol]. Potassium uptake (EC 1.A.1.-.-), encoded by peg_2750 or peg_3541.
- D-Galacturonate [extracellular space] + H+ [extracellular space] <-> D-Galacturonate [cytosol] + H+ [cytosol]. galacturonate transport in via proton symport (EC 2.A.1.14.-), encoded by peg_534 and peg_535.
- NH3 [extracellular space] <-> NH3 [cytosol]. Ammonia transport via diffusion, encoded by peg_2758.
- CO2 [extracellular space] <-> CO2 [cytosol]. CO2 transport via diffusion, spontaneous (no gene).
- O2 [extracellular space] <-> O2 [cytosol]. O2 transport via diffusion, spontaneous (no gene).
- L-Methionine [extracellular space] + H2O [cytosol] + ATP [cytosol] -> L-Methionine [cytosol] + Phosphate [cytosol] + H+ [cytosol] + ADP [cytosol]. L-Methionine ABC transport (EC 3.6.3.22), encoded by peg_89 or peg_2389 or peg_1705 or peg_1704 or peg_1703 or peg_2391 or peg_2390.
- 0.5 O2 [cytosol] + Menaquinol 8 [cytosol] + 2 H+ [cytosol] -> H2O [cytosol] + 2 H+ [extracellular space] + Menaquinone 8 [cytosol]. cytochrome oxidase bd (menaquinol-8: 2 protons), encoded by peg_2782 or peg_2781 or peg_2780 or peg_2581 or peg_2580 or peg_3867.
- D-Serine [extracellular space] + H+ [extracellular space] <-> H+ [cytosol] + D-Serine [cytosol]. D-serine transport in/out via proton symport (EC 2.A.3.1.-), encoded by peg_1352.
- L-Rhamnose [extracellular space] + H+ [extracellular space] <-> L-Rhamnose [cytosol] + H+ [cytosol]. L-rhamnose transport via proton symport, encoded by peg_3565.
- L-Tryptophan [extracellular space] + H+ [extracellular space] <-> H+ [cytosol] + L-Tryptophan [cytosol]. L-tryptophan transport in via proton symport (EC 2.A.3.1.-), encoded by peg_1460 or peg_2421 or peg_2904.
- Urea [extracellular space] <-> Urea [cytosol]. Urea transport via facilitate diffusion, encoded by peg_1666.
- Sulfoacetate [extracellular space] + H2O [cytosol] + ATP [cytosol] -> Phosphate [cytosol] + Sulfoacetate [cytosol] + H+ [cytosol] + ADP [cytosol]. sulfoacetate transport via ABC system, encoded by peg_408 and peg_409 and peg_406.
- fe3 [extracellular space] -> fe3 [cytosol]. FE3t4, encoded by peg_1356 and peg_1355.
- H+ [extracellular space] + Thiamin [extracellular space] -> Thiamin [cytosol] + H+ [cytosol]. Thiamine transport in via proton symport, encoded by peg_1692.
- H+ [extracellular space] + D-Alanine [extracellular space] <-> H+ [cytosol] + D-Alanine [cytosol]. D-alanine transport in via proton symport (EC 2.A.3.1.-), encoded by peg_1352.
- Co2+ [extracellular space] -> Co2+ [cytosol]. cobalt transport in/out via permease (no H+), encoded by peg_3392.
- Cl- [extracellular space] <-> Cl- [cytosol]. chlorideion transport out via diffusion, encoded by UNIVERSAL.
- Deoxyguanosine [extracellular space] + H+ [extracellular space] <-> Deoxyguanosine [cytosol] + H+ [cytosol]. deoxyguanosine transport in via proton symport, encoded by peg_2122 and peg_3147.
- Deoxyinosine [extracellular space] + H+ [extracellular space] <-> H+ [cytosol] + Deoxyinosine [cytosol]. deoxyinosine transport in via proton symport, encoded by peg_2122 and peg_3147.
- Deoxyuridine [extracellular space] + H+ [extracellular space] <-> Deoxyuridine [cytosol] + H+ [cytosol]. deoxyuridine transport in via proton symport, encoded by peg_2122 and peg_3147.
- H2O [cytosol] + ATP [cytosol] + Gly-Phe [extracellular space] -> Phosphate [cytosol] + Gly-Phe [cytosol] + ADP [cytosol]. Gly-Phe ABC transporters (EC 3.A.1.5.-), encoded by peg_1077 or peg_1076 or peg_1075 or peg_2433 or peg_1079 or peg_2432 or peg_1078 or peg_3209 or peg_3308 or peg_3309 or peg_2765 or peg_3304 or peg_3305 or peg_3306 or peg_3307.
- H+ [extracellular space] + Choline [extracellular space] -> H+ [cytosol] + Choline [cytosol]. choline transport via proton symport, encoded by peg_2530 or peg_1945.
- H2O [cytosol] + Gly-Tyr [extracellular space] + ATP [cytosol] -> Phosphate [cytosol] + ADP [cytosol] + Gly-Tyr [cytosol]. Gly-Try ABC transporters (EC 3.A.1.5.-), encoded by peg_1077 or peg_1076 or peg_1075 or peg_2433 or peg_1079 or peg_2432 or peg_1078 or peg_3209 or peg_3308 or peg_3309 or peg_2765 or peg_3304 or peg_3305 or peg_3306 or peg_3307.
- H2O [cytosol] + Gly-Cys [extracellular space] + ATP [cytosol] -> Gly-Cys [cytosol] + Phosphate [cytosol] + ADP [cytosol]. Gly-Cys ABC transporters (EC 3.A.1.5.-), encoded by peg_1077 or peg_1076 or peg_1075 or peg_2433 or peg_1079 or peg_2432 or peg_1078 or peg_3209 or peg_3308 or peg_3309 or peg_2765 or peg_3304 or peg_3305 or peg_3306 or peg_3307.
- Gly-Leu [extracellular space] + H2O [cytosol] + ATP [cytosol] -> Gly-Leu [cytosol] + Phosphate [cytosol] + ADP [cytosol]. Gly-Leu ABC transporters (EC 3.A.1.5.-), encoded by peg_1077 or peg_1076 or peg_1075 or peg_2433 or peg_1079 or peg_2432 or peg_1078 or peg_3209 or peg_3308 or peg_3309 or peg_2765 or peg_3304 or peg_3305 or peg_3306 or peg_3307.
- L-Lysine [extracellular space] + H+ [extracellular space] -> H+ [cytosol] + L-Lysine [cytosol]. L-lysine reversible transport via proton symport, encoded by peg_2400.
- Arsenate [cytosol] -> Arsenate [extracellular space]. Arsenate transporter, encoded by peg_2979.
- H2O [cytosol] + ethanesulfonate [extracellular space] + ATP [cytosol] -> Phosphate [cytosol] + ethanesulfonate [cytosol] + H+ [cytosol] + ADP [cytosol]. ethanesulfonate transport via ABC system, encoded by peg_408 and peg_409 and peg_406.
- Phosphate [cytosol] + H+ [cytosol] -> Phosphate [extracellular space] + H+ [extracellular space]. PIt6 (EC 2.A.20.-.-), encoded by peg_3276.
- Formate [extracellular space] + H+ [extracellular space] <-> Formate [cytosol] + H+ [cytosol]. formate transport in via proton symport, encoded by peg_2323.
- Formate [cytosol] + 3 H+ [cytosol] + Ubiquinone-8 [cytosol] -> Ubiquinol-8 [cytosol] + CO2 [cytosol] + 2 H+ [extracellular space]. formate dehydrogenase (quinone-8: 2 protons) (EC 1.2.2.1), encoded by peg_220 and peg_219 and peg_3559 and peg_3857.
- H+ [extracellular space] + Deoxyadenosine [extracellular space] <-> H+ [cytosol] + Deoxyadenosine [cytosol]. DADNt2, encoded by peg_2122 and peg_3147.
- Adenosine [extracellular space] + H+ [extracellular space] <-> Adenosine [cytosol] + H+ [cytosol]. ADNt2r, encoded by peg_2122 and peg_3147.
- H2O [cytosol] -> H2O [extracellular space]. H2Ot5, spontaneous (no gene).
- H2O [cytosol] + ATP [cytosol] + Fe2+ [extracellular space] -> Phosphate [cytosol] + H+ [cytosol] + ADP [cytosol] + Fe2+ [cytosol]. iron (II) transport via ABC system, encoded by peg_239.
- Inosine [extracellular space] + H+ [extracellular space] <-> Inosine [cytosol] + H+ [cytosol]. INSt2r, encoded by peg_2122 and peg_3147.
- H2O [cytosol] + hexanesulfonate [extracellular space] + ATP [cytosol] -> hexanesulfonate [cytosol] + Phosphate [cytosol] + H+ [cytosol] + ADP [cytosol]. hexanesulfonate transport via ABC system, encoded by peg_408 and peg_409 and peg_406.
- Glycine [extracellular space] + H+ [extracellular space] <-> Glycine [cytosol] + H+ [cytosol]. glycine transport in/out via proton symport (EC 2.A.3.1.-), encoded by peg_1352 or peg_1945.
- Glucuronate [extracellular space] + H+ [extracellular space] <-> Glucuronate [cytosol] + H+ [cytosol]. glucuronate transport in via proton symport (EC 2.A.1.14.-), encoded by peg_534 and peg_535.
- GLCN [extracellular space] + H+ [extracellular space] <-> GLCN [cytosol] + H+ [cytosol]. D-gluconate transport via proton symport, encoded by peg_3263.
- Cytosine [extracellular space] + H+ [extracellular space] <-> H+ [cytosol] + Cytosine [cytosol]. cytosine transport in via proton symport, encoded by peg_1692.
- H2O [cytosol] + Vitamin B12r [extracellular space] + ATP [cytosol] -> Phosphate [cytosol] + Vitamin B12r [cytosol] + H+ [cytosol] + ADP [cytosol]. Cobalamin uptake in via ABC transport (EC 3.6.3.33), encoded by peg_871 and peg_2940 and peg_869.
- Cd2+ [cytosol] + H2O [cytosol] + ATP [cytosol] -> Cd2+ [extracellular space] + Phosphate [cytosol] + H+ [cytosol] + ADP [cytosol]. cadmium transport out via ABC system (EC 3.6.3.3, 3.6.3.46, 3.A.3.-.-), encoded by peg_3374 or peg_2711.
- K+ [extracellular space] + Cd2+ [cytosol] + H+ [extracellular space] <-> Cd2+ [extracellular space] + H+ [cytosol] + K+ [cytosol]. cadminum transport out via antiport, encoded by peg_2568.
- H2O [cytosol] + butanesulfonate [extracellular space] + ATP [cytosol] -> Phosphate [cytosol] + H+ [cytosol] + ADP [cytosol] + butanesulfonate [cytosol]. butanesulfonate transport via ABC system, encoded by peg_408 and peg_409 and peg_406.
- Ca2+ [cytosol] + H+ [extracellular space] <-> Ca2+ [extracellular space] + H+ [cytosol]. calcium transport in/out via proton antiporter (EC 2.A.19.-.-), encoded by peg_1272.
- H2O [cytosol] + Ala-Gln [extracellular space] + ATP [cytosol] -> Ala-Gln [cytosol] + Phosphate [cytosol] + H+ [cytosol] + ADP [cytosol]. Dipeptide transport via ABC system (ala-gln) (EC 3.6.3.23, 3.A.1.5.-), encoded by peg_1077 or peg_1076 or peg_1075 or peg_2433 or peg_1079 or peg_2432 or peg_1078 or peg_3209 or peg_3308 or peg_3309 or peg_2765 or peg_3304 or peg_3305 or peg_3306 or peg_3307.
- H2O [cytosol] + ala-L-glu-L [extracellular space] + ATP [cytosol] -> ala-L-glu-L [cytosol] + Phosphate [cytosol] + H+ [cytosol] + ADP [cytosol]. Dipeptide transport via ABC system (ala-glu) (EC 3.A.1.5.-), encoded by peg_1077 or peg_1076 or peg_1075 or peg_2433 or peg_1079 or peg_2432 or peg_1078 or peg_3209 or peg_3308 or peg_3309 or peg_2765 or peg_3304 or peg_3305 or peg_3306 or peg_3307.
- H2O [cytosol] + ATP [cytosol] + L-alanylglycine [extracellular space] -> Phosphate [cytosol] + L-alanylglycine [cytosol] + H+ [cytosol] + ADP [cytosol]. Dipeptide transport via ABC system (ala-gly) (EC 3.6.3.23, 3.A.1.5.-), encoded by peg_1077 or peg_1076 or peg_1075 or peg_2433 or peg_1079 or peg_2432 or peg_1078 or peg_3209 or peg_3308 or peg_3309 or peg_2765 or peg_3304 or peg_3305 or peg_3306 or peg_3307.
- H2O [cytosol] + ATP [cytosol] + Ala-His [extracellular space] -> Phosphate [cytosol] + H+ [cytosol] + ADP [cytosol] + Ala-His [cytosol]. Dipeptide transport via ABC system (ala-his) (EC 3.6.3.23, 3.A.1.5.-), encoded by peg_1077 or peg_1076 or peg_1075 or peg_2433 or peg_1079 or peg_2432 or peg_1078 or peg_3209 or peg_3308 or peg_3309 or peg_2765 or peg_3304 or peg_3305 or peg_3306 or peg_3307.
- L-Tyrosine [extracellular space] + H+ [extracellular space] <-> L-Tyrosine [cytosol] + H+ [cytosol]. TYRt6 (EC 2.A.3.1.-), encoded by peg_1460 or peg_2904 or peg_2491.
- H+ [extracellular space] + L-Phenylalanine [extracellular space] <-> L-Phenylalanine [cytosol] + H+ [cytosol]. PHEt6 (EC 2.A.3.1.-), encoded by peg_1460 or peg_2904.
- H2O [cytosol] + Thyminose [extracellular space] + ATP [cytosol] -> Phosphate [cytosol] + H+ [cytosol] + ADP [cytosol] + Thyminose [cytosol]. Deoxyribose transport via ABC system (EC 3.6.3.17), encoded by peg_3003 or peg_3005 or peg_3006 or peg_2411 or peg_3819 or peg_3270 or peg_3271 or peg_3272.
- L-Serine [extracellular space] + H+ [extracellular space] <-> H+ [cytosol] + L-Serine [cytosol]. SERt2 (EC 2.A.42.-.-), encoded by peg_1352 or peg_3621 or peg_2387.
- H2O [cytosol] + Ala-Leu [extracellular space] + ATP [cytosol] -> Phosphate [cytosol] + Ala-Leu [cytosol] + H+ [cytosol] + ADP [cytosol]. Dipeptide transport via ABC system (ala-leu) (EC 3.6.3.23, 3.A.1.5.-), encoded by peg_1077 or peg_1076 or peg_1075 or peg_2433 or peg_1079 or peg_2432 or peg_1078 or peg_3209 or peg_3308 or peg_3309 or peg_2765 or peg_3304 or peg_3305 or peg_3306 or peg_3307.
- ala-L-Thr-L [extracellular space] + H2O [cytosol] + ATP [cytosol] -> ala-L-Thr-L [cytosol] + Phosphate [cytosol] + H+ [cytosol] + ADP [cytosol]. Dipeptide transport via ABC system (ala-thr) (EC 3.A.1.5.-), encoded by peg_1077 or peg_1076 or peg_1075 or peg_2433 or peg_1079 or peg_2432 or peg_1078 or peg_3209 or peg_3308 or peg_3309 or peg_2765 or peg_3304 or peg_3305 or peg_3306 or peg_3307.
- gly-asn-L [extracellular space] + H2O [cytosol] + ATP [cytosol] -> Phosphate [cytosol] + H+ [cytosol] + ADP [cytosol] + gly-asn-L [cytosol]. Dipeptide transport via ABC system (gly-asn) (EC 3.A.1.5.-), encoded by peg_1077 or peg_1076 or peg_1075 or peg_2433 or peg_1079 or peg_2432 or peg_1078 or peg_3209 or peg_3308 or peg_3309 or peg_2765 or peg_3304 or peg_3305 or peg_3306 or peg_3307.
- H2O [cytosol] + Gly-Gln [extracellular space] + ATP [cytosol] -> Gly-Gln [cytosol] + Phosphate [cytosol] + H+ [cytosol] + ADP [cytosol]. Dipeptide transport via ABC system (gly-gln) (EC 3.6.3.23, 3.A.1.5.-), encoded by peg_1077 or peg_1076 or peg_1075 or peg_2433 or peg_1079 or peg_2432 or peg_1078 or peg_3209 or peg_3308 or peg_3309 or peg_2765 or peg_3304 or peg_3305 or peg_3306 or peg_3307.
- gly-asp-L [extracellular space] + H2O [cytosol] + ATP [cytosol] -> Phosphate [cytosol] + H+ [cytosol] + ADP [cytosol] + gly-asp-L [cytosol]. Dipeptide transport via ABC system (gly-asp) (EC 3.6.3.23), encoded by peg_1077 or peg_1076 or peg_1075 or peg_2433 or peg_1079 or peg_2432 or peg_1078 or peg_3209 or peg_3308 or peg_3309 or peg_2765 or peg_3304 or peg_3305 or peg_3306 or peg_3307.
- gly-pro-L [extracellular space] + H2O [cytosol] + ATP [cytosol] -> Phosphate [cytosol] + H+ [cytosol] + ADP [cytosol] + gly-pro-L [cytosol]. Dipeptide transport via ABC system (gly-pro-L) (EC 3.A.1.5.-), encoded by peg_1077 or peg_1076 or peg_1075 or peg_2433 or peg_1079 or peg_2432 or peg_1078 or peg_3209 or peg_3308 or peg_3309 or peg_2765 or peg_3304 or peg_3305 or peg_3306 or peg_3307.
- Cys-Gly [extracellular space] + H2O [cytosol] + ATP [cytosol] -> Phosphate [cytosol] + H+ [cytosol] + ADP [cytosol] + Cys-Gly [cytosol]. Dipeptide transport via ABC system (cgly) (EC 3.6.3.23, 3.A.1.5.-), encoded by peg_1077 or peg_1076 or peg_1075 or peg_2433 or peg_1079 or peg_2432 or peg_1078 or peg_3209 or peg_3308 or peg_3309 or peg_2765 or peg_3304 or peg_3305 or peg_3306 or peg_3307.
- ala-L-asp-L [extracellular space] + H2O [cytosol] + ATP [cytosol] -> Phosphate [cytosol] + H+ [cytosol] + ADP [cytosol] + ala-L-asp-L [cytosol]. Dipeptide transport via ABC system (ala-asp) (EC 3.6.3.23, 3.A.1.5.-), encoded by peg_1077 or peg_1076 or peg_1075 or peg_2433 or peg_1079 or peg_2432 or peg_1078 or peg_3209 or peg_3308 or peg_3309 or peg_2765 or peg_3304 or peg_3305 or peg_3306 or peg_3307.
- gly-glu-L [extracellular space] + H2O [cytosol] + ATP [cytosol] -> Phosphate [cytosol] + H+ [cytosol] + gly-glu-L [cytosol] + ADP [cytosol]. Dipeptide transport via ABC system (gly-glu), encoded by peg_1077 or peg_1076 or peg_1075 or peg_2433 or peg_1079 or peg_2432 or peg_1078 or peg_3209 or peg_3308 or peg_3309 or peg_2765 or peg_3304 or peg_3305 or peg_3306 or peg_3307.
- Gly-Met [extracellular space] + H2O [cytosol] + ATP [cytosol] -> Gly-Met [cytosol] + Phosphate [cytosol] + H+ [cytosol] + ADP [cytosol]. Dipeptide transport via ABC system (gly-met) (EC 3.6.3.23, 3.A.1.5.-), encoded by peg_1077 or peg_1076 or peg_1075 or peg_2433 or peg_1079 or peg_2432 or peg_1078 or peg_3209 or peg_3308 or peg_3309 or peg_2765 or peg_3304 or peg_3305 or peg_3306 or peg_3307.
- met-L-ala-L [extracellular space] + H2O [cytosol] + ATP [cytosol] -> met-L-ala-L [cytosol] + Phosphate [cytosol] + H+ [cytosol] + ADP [cytosol]. Dipeptide transport via ABC system (met-ala) (EC 3.A.1.5.-), encoded by peg_1077 or peg_1076 or peg_1075 or peg_2433 or peg_1079 or peg_2432 or peg_1078 or peg_3209 or peg_3308 or peg_3309 or peg_2765 or peg_3304 or peg_3305 or peg_3306 or peg_3307.
- D-Ribose [extracellular space] + H2O [cytosol] + ATP [cytosol] -> Phosphate [cytosol] + D-Ribose [cytosol] + H+ [cytosol] + ADP [cytosol]. D-Ribose ABC transport (EC 3.6.3.17), encoded by peg_3003 or peg_3005 or peg_3006 or peg_2411 or peg_3819 or peg_3270 or peg_3271 or peg_3272.
- D-Ribose [cytosol] + H2O [cytosol] + ATP [cytosol] -> D-Ribose [extracellular space] + Phosphate [cytosol] + H+ [cytosol] + ADP [cytosol]. D-ribose transport out via ABC system (EC 3.A.1.2.-), encoded by peg_3003 or peg_3005 or peg_3006 or peg_2411 or peg_3819 or peg_3270 or peg_3271 or peg_3272.
- Zn2+ [extracellular space] + H2O [cytosol] + ATP [cytosol] -> Zn2+ [cytosol] + Phosphate [cytosol] + H+ [cytosol] + ADP [cytosol]. Zinc-ABC transport (EC 3.A.1.15.-, 7.2.2.s), encoded by peg_1172 and peg_1171 and peg_1170.
- Zn2+ [cytosol] + K+ [extracellular space] + H+ [extracellular space] <-> Zn2+ [extracellular space] + H+ [cytosol] + K+ [cytosol]. ZN2t4, encoded by peg_2568.
- Cu2+ [extracellular space] + H2O [cytosol] + ATP [cytosol] -> Cu2+ [cytosol] + Phosphate [cytosol] + H+ [cytosol] + ADP [cytosol]. Copper transport via ABC system, encoded by peg_3374 or peg_2711.
- Cu2+ [cytosol] + H2O [cytosol] + ATP [cytosol] -> Cu2+ [extracellular space] + Phosphate [cytosol] + H+ [cytosol] + ADP [cytosol]. Copper export via ATPase (EC 3.6.3.-, 3.6.3.4, 3.A.3.-.-), encoded by peg_3374 or peg_2711.

Subsystem: Transport